One subsystem of AGORA2 Campylobacter jejuni subsp jejuni LMG 23216, a genome-scale metabolic model of Campylobacter jejuni subsp jejuni LMG 23216, version 2.01: 6 reactions and 7 genes.

1. arabinose-5-phosphate isomerase, EC 5.3.1.13
   D-ribulose 5-phosphate(2-) <-> D-Arabinose 5-phosphate  (cytosol)
   Genes: CJE100_RS04305
   MetaNetX MNXR300

2. 2-dehydro-3-deoxygluconokinase, EC 2.7.1.178, 2.7.1.45
   2-Dehydro-3-deoxy-D-gluconate + ATP -> 2-Dehydro-3-deoxy-D-gluconate 6-phosphate + ADP + H+  (cytosol)
   Genes: CJE100_RS06685

3. D ribose aldose ketose isomerase
   D-ribose <-> D-ribulose  (cytosol)
   Genes: CJE100_RS05275
   MetaNetX MNXR71594

4. D-Galactono-1,4-lactone hydroxyacylhydrolase
   gamma-D-Galactonolactone + H2O <-> D-Galactonate + H+  (cytosol)
   Genes: WP_002870736.1

5. L-ribulose-5-phosphate 3-epimerase, EC 5.1.3.22, 5.-.-.-
   L-Ribulose 5-phosphate <-> L-Xylulose 5-phosphate  (cytosol)
   Genes: 889239.3.1002_38.peg
   MetaNetX MNXR5347

6. xylose isomerase, EC 5.3.1.5
   aldehydo-D-xylose <-> D-xylulose  (cytosol)
   Genes: WP_002871128.1 or CJE100_RS02985
   MetaNetX MNXR93714

Genes: CJE100_RS04305, CJE100_RS06685, CJE100_RS05275, WP_002870736.1, 889239.3.1002_38.peg, WP_002871128.1, CJE100_RS02985

Subsystem: Pentose and glucuronate interconversions